One subsystem of 1496.2357.PATRIC.KEGGprot.bhi (csbl/cdifficile_diet_interactions), a genome-scale metabolic model of an organism or community that the file does not name: 12 reactions and 35 genes.
The model file names no subsystems; reactions are grouped by the subsystem or pathway that their identifiers have in BiGG, VMH, KEGG or MetaCyc, so a group may be only a fragment of its pathway.
The model names genes by KEGG entries, such as pdc:CDIF630_00257. These are probably homologs, not this organism's own genes.

reaction | equation | compartment | EC | gene rule | PMID
N-Succinyl-LL-2,6-diaminoheptanedioate amidohydrolase | N-Succinyl-L-2,6-diaminopimelate + H2O ⇌ Succinate + LL-2,6-Diaminopimelate | cytosol | 3.5.1.18 | pdc:CDIF630_00257 or cdc:CD196_1852 or lacy:A4V08_35160 or plx:CW734_04390 or tli:Tlie_0019 or cdf:CD630_02910 or jeh:EJN90_09380 or bsj:UP17_02535 or pub:SAR11_0462 or puf:UFO1_1051 | -
N6-Acetyl-LL-2,6-diaminoheptanedioate amidohydrolase | N-acetyl-LL-2,6-diaminopimelate + H2O ⇌ LL-2,6-Diaminopimelate + Acetate | cytosol | 3.5.1.47 | cdf:CD630_32210 or mpz:Marpi_0578 | -
DAPE | LL-2,6-Diaminopimelate ⇌ meso-2,6-Diaminopimelate | cytosol | 5.1.1.7 | cdf:CD630_25900 | -
DAP-decarboxylase | meso-2,6-Diaminopimelate + H+ → CO2 + L-Lysine | cytosol | 4.1.1.20 | cdc:CD196_1917 or cdf:CD630_18080 or caer:CSV91_01285 | -
Udp-N-Acetylmuramoyl-L-Alanyl-D-Glutamate:(L)-Meso-2,6-Diaminoheptanedioate Gamma-Ligase (Adp-Forming) | ATP + meso-2,6-Diaminopimelate + UDP-N-acetylmuramoyl-L-alanyl-D-glutamate → UDP-N-acetylmuramoyl-L-alanyl-D-gamma-glutamyl-meso-2-6-diaminopimelate + ADP + Phosphate + H+ | cytosol | 6.3.2.13 | cdc:CD196_2505 | -
UDP-N-acetylmuramoyl-L-alanyl-D-glutamyl-meso-2,6-diaminopimeloyl-D-alanyl-D-alanine synthetase | UDP-N-acetylmuramoyl-L-alanyl-D-gamma-glutamyl-meso-2-6-diaminopimelate + ATP + Ala-Ala ⇌ UDP-N-acetylmuramoyl-L-alanyl-D-glutamyl-6-carboxy-L-lysyl-D-alanyl- D-alanine + ADP + Phosphate + H+ | cytosol | 6.3.2.10, 6.3.2.15 | thu:AC731_011185 or cdf:CD630_26550 or halk:CUU95_12670 or dsf:UWK_01734 | -
Homocitrate Synthase | H2O + Acetyl-CoA + 2-Oxoglutarate → Homocitrate + CoA + H+ | cytosol | 2.3.3.14, 4.1.3.21 | cdf:CD630_08320 | -
2-Aminoadipic Aminotransferase | L-2-Aminoadipate + 2-Oxoglutarate ⇌ 2-Oxoadipate + L-Glutamate | cytosol | 2.6.1.39 | dai:Desaci_2415 or cck:Ccar_08480 or cdrk:B9W14_12950 or pdc:CDIF630_02666 or aoe:Clos_1183 or roc:HF520_02675 or dgi:Desgi_0526 or cdf:CD630_36640 or mas:Mahau_2250 | -
N-Succinyl-L-2,6-Diaminoheptanedioate:2-Oxoglutarate Amino-Transferase | 2-Oxoglutarate + N-Succinyl-L-2,6-diaminopimelate ⇌ L-Glutamate + N-Succinyl-L-2-amino-6-oxopimelate | cytosol | 2.6.1.17 | cdc:CD196_1901 | -
Succinyl-Coa:2,3,4,5-Tetrahydropyridine-2,6-Dicarboxylate N-Succinyltransferase | tetrahydrodipicolinate + H2O + Succinyl-CoA ⇌ N-Succinyl-L-2-amino-6-oxopimelate + CoA | cytosol | 2.3.1.117 | cdf:CD630_32270 | -
(S)-2,3,4,5-tetrahydropyridine-2,6-dicarboxylate:NAD(P)+ oxidoreductase | NAD + tetrahydrodipicolinate ⇌ Dihydrodipicolinate + NADH + H+ | cytosol | 1.3.1.26 | cdf:CD630_32290 or cdf:CD630_32260 | -
(S)-2,3,4,5-tetrahydropyridine-2,6-dicarboxylate:NAD(P)+ oxidoreductase | NADP + tetrahydrodipicolinate ⇌ NADPH + H+ + Dihydrodipicolinate | cytosol | 1.3.1.26 | cdf:CD630_32290 or cdf:CD630_32260 | -

Subsystem: Lysine biosynthesis